De Novo Triacylglycerol Biosynthesis TG(18:3(6Z,9Z,12Z)/18:4(6Z,9Z,12Z,15Z)/22:1(13Z)) (SMP0075660, PW076676)

Organism: Bos taurus
Category: Metabolic

Description:
A triglyceride (TG, triacylglycerol, TAG, or triacylglyceride) is an ester derived from glycerol and three fatty acids. Triglycerides are the main constituents of body fat in humans and other animals, as well as vegetable fat. They are also present in the blood to enable the bidirectional transference of adipose fat and blood glucose from the liver, and are a major component of human skin oils (Wikipedia). De novo biosynthesis of triglycerides is also known as the phosphatidic acid pathway, and it is mainly associated with the liver and adipose tissue. All membrane-localized enzymes are coloured dark green in the image. First, dihydroxyacetone phosphate (or glycerone phosphate) from glycolysis is used by the cytosolic enzyme glycerol-3-phosphate dehydrogenase [NAD(+)] to synthesize sn-glycerol 3-phosphate. Second, the mitochondrial outer membrane enzyme glycerol-3-phosphate acyltransferase esterifies an acyl-group to the sn-1 position of sn-glycerol 3-phosphate to form 1-acyl-sn-glycerol 3-phosphate (lysophosphatidic acid or LPA). The next three steps are localized to the endoplasmic reticulum membrane. The enzyme 1-acyl-sn-glycerol-3-phosphate acyltransferase converts LPA into phosphatidic acid (1,2-diacyl-sn-glycerol 3-phosphate) by esterifying an acyl-group to the sn-2 position of the glycerol backbone. Next, magnesium-dependent phosphatidate phosphatase catalyzes the conversion of phosphatidic acid into diacylglycerol. Last, the enzyme diacylglycerol O-acyltransferase synthesizes triacylglycerol from diacylglycerol and a fatty acyl-CoA.

Reactions:
1. NADH + Dihydroxyacetone phosphate + Hydrogen Ion => NAD + Glycerol 3-phosphate; catalyst: Glycerol-3-phosphate dehydrogenase [NAD(+)], cytoplasmic (GPD1)
2. gamma-Linolenoyl-CoA + Glycerol 3-phosphate => Coenzyme A + LPA(18:3(6Z,9Z,12Z)/0:0); catalyst: Dihydroxyacetone phosphate acyltransferase (GNPAT)
3. Transport: LPA(18:3(6Z,9Z,12Z)/0:0) [Mitochondrial Outer Membrane] => LPA(18:3(6Z,9Z,12Z)/0:0) [Endoplasmic Reticulum Membrane]
4. LPA(18:3(6Z,9Z,12Z)/0:0) + Stearidonoyl-CoA => Coenzyme A + PA(18:3(6Z,9Z,12Z)/18:4(6Z,9Z,12Z,15Z)); catalyst: 1-acyl-sn-glycerol-3-phosphate acyltransferase alpha (AGPAT1)
5. Water + PA(18:3(6Z,9Z,12Z)/18:4(6Z,9Z,12Z,15Z)) => DG(18:3(6Z,9Z,12Z)/18:4(6Z,9Z,12Z,15Z)/0:0) + Phosphate; catalyst: Lipin 1 (LPIN1)
6. DG(18:3(6Z,9Z,12Z)/18:4(6Z,9Z,12Z,15Z)/0:0) + Erucoyl-CoA => Coenzyme A + TG(18:3(6Z,9Z,12Z)/18:4(6Z,9Z,12Z,15Z)/22:1(13Z)); catalyst: Diacylglycerol O-acyltransferase 1 (DGAT1)

Linked pathways:
Glycolysis via Dihydroxyacetone phosphate

Proteins:
Glycerol-3-phosphate dehydrogenase [NAD(+)], cytoplasmic (GPD1, Q5EA88); Dihydroxyacetone phosphate acyltransferase (GNPAT, A4IF87); Lipin 1 (LPIN1, E1BPE8); Diacylglycerol O-acyltransferase 1 (DGAT1, Q8MK44); 1-acyl-sn-glycerol-3-phosphate acyltransferase alpha (AGPAT1, Q95JH2)

Metabolites:
Coenzyme A; DG(18:3(6Z,9Z,12Z)/18:4(6Z,9Z,12Z,15Z)/0:0); Dihydroxyacetone phosphate; Erucoyl-CoA; Glycerol 3-phosphate; Hydrogen Ion; LPA(18:3(6Z,9Z,12Z)/0:0); NAD; NADH; PA(18:3(6Z,9Z,12Z)/18:4(6Z,9Z,12Z,15Z)); Phosphate; Stearidonoyl-CoA; TG(18:3(6Z,9Z,12Z)/18:4(6Z,9Z,12Z,15Z)/22:1(13Z)); Water; gamma-Linolenoyl-CoA